A KEGG organism pathway
Organism: Corynebacterium glutamicum ATCC 13032 (Kyowa Hakko) (Prokaryotes > Bacteria > Actinomycetota > Corynebacterium) (part 2 of 6)
Derived from the reference map by orthology, which does not show that the pathway is active here.

Reaction sequence 9
Step 8: LL-2,6-Diaminoheptanedioate <=> meso-2,6-Diaminoheptanedioate (R02735, EC 5.1.1.7). Catalysed by diaminopimelate epimerase: Cgl1943.
Step 9: meso-2,6-Diaminoheptanedioate <=> L-Lysine. meso-2,6-Diaminoheptanedioate <=> L-Lysine + CO2 (R00451, EC 4.1.1.20). Catalysed by diaminopimelate decarboxylase: Cgl1180, Cgl2135.

Reaction sequence 10 (genes listed for only part of it)
Step 1: L-Aspartate <=> 4-Phospho-L-aspartate. Reaction R00480 (Cgl0251), as in step 1 of reaction sequence 9.
Step 2: 4-Phospho-L-aspartate <=> L-Aspartate 4-semialdehyde. Reaction R02291 (Cgl0252), as in step 2 of reaction sequence 9.
Step 3: L-Aspartate 4-semialdehyde <=> L-Homoserine. L-Homoserine + NAD+ <=> L-Aspartate 4-semialdehyde + NADH + H+ (R01773, EC 1.1.1.3). Catalysed by homoserine dehydrogenase: Cgl1183. Alternatively: L-Homoserine + NADP+ <=> L-Aspartate 4-semialdehyde + NADPH + H+ (R01775, EC 1.1.1.3). Catalysed by homoserine dehydrogenase: Cgl1183.
Step 4: L-Homoserine <=> O-Succinyl-L-homoserine. Succinyl-CoA + L-Homoserine <=> CoA + O-Succinyl-L-homoserine (R01777, EC 2.3.1.46). Catalysed by homoserine O-acetyltransferase/O-succinyltransferase: Cgl0652, Cgl0839.
Step 5: O-Succinyl-L-homoserine <=> L-Cystathionine. O-Succinyl-L-homoserine + L-Cysteine <=> L-Cystathionine + Succinate (R03260, EC 2.5.1.48). Catalysed by cystathionine gamma-synthase: Cgl2446, Cgl2786.
Step 6: From the product of step 3: L-Homoserine <=> O-Phospho-L-homoserine. ATP + L-Homoserine <=> ADP + O-Phospho-L-homoserine (R01771, EC 2.7.1.39). Catalysed by homoserine kinase: Cgl1184.
Step 7: O-Phospho-L-homoserine <=> L-Cystathionine. Reaction R13363. No gene is listed for this step.
Step 8: L-Cystathionine <=> L-Homocysteine. L-Cystathionine + H2O <=> L-Homocysteine + Ammonia + Pyruvate (R01286, EC 4.4.1.13). Catalysed by cysteine-S-conjugate beta-lyase: Cgl2309.
Step 9: L-Homocysteine <=> L-Methionine. 5-Methyltetrahydrofolate + L-Homocysteine <=> Tetrahydrofolate + L-Methionine (R00946, EC 2.1.1.13). Catalysed by 5-methyltetrahydrofolate--homocysteine methyltransferase: Cgl1507. Alternatively: 5-Methyltetrahydropteroyltri-L-glutamate + L-Homocysteine <=> Tetrahydropteroyltri-L-glutamate + L-Methionine (R04405, EC 2.1.1.14). Catalysed by 5-methyltetrahydropteroyltriglutamate--homocysteine methyltransferase: Cgl1139, Cgl2129.

Reaction sequence 11
Step 1: Oxaloacetate <=> Phosphoenolpyruvate. GTP + Oxaloacetate <=> GDP + Phosphoenolpyruvate + CO2 (R00431, EC 4.1.1.32). Catalysed by phosphoenolpyruvate carboxykinase (GTP): Cgl2863. Alternatively: ITP + Oxaloacetate <=> IDP + Phosphoenolpyruvate + CO2 (R00726, EC 4.1.1.32). Catalysed by phosphoenolpyruvate carboxykinase (GTP): Cgl2863.
Step 2: Phosphoenolpyruvate <=> 2-Phospho-D-glycerate. Reaction R00658 (Cgl0974), as in step 9 of reaction sequence 7.
Step 3: 2-Phospho-D-glycerate <=> 3-Phospho-D-glycerate. Reaction R01518 (Cgl0402), as in step 8 of reaction sequence 7.
Step 4: 3-Phospho-D-glycerate <=> 3-Phospho-D-glyceroyl phosphate. Reaction R01512 (Cgl1587), as in step 7 of reaction sequence 7.
Step 5: 3-Phospho-D-glyceroyl phosphate <=> D-Glyceraldehyde 3-phosphate. Reaction R01061 (Cgl0937, Cgl1588), as in step 6 of reaction sequence 7.
Step 6: D-Glyceraldehyde 3-phosphate <=> Glycerone phosphate. Reaction R01015 (Cgl1586), as in step 5 of reaction sequence 7.
Step 7: Glycerone phosphate + D-Glyceraldehyde 3-phosphate <=> D-Fructose 1,6-bisphosphate. Reaction R01068 (Cgl2770), as in step 4 of reaction sequence 7.
Step 8: D-Fructose 1,6-bisphosphate <=> D-Fructose 6-phosphate. D-Fructose 1,6-bisphosphate + H2O <=> D-Fructose 6-phosphate + Orthophosphate (R00762, EC 3.1.3.11). Catalysed by fructose-1,6-bisphosphatase II: Cgl1019.

Reaction sequence 12
Step 1: D-Glyceraldehyde 3-phosphate + Pyruvate <=> 1-Deoxy-D-xylulose 5-phosphate. Pyruvate + D-Glyceraldehyde 3-phosphate <=> 1-Deoxy-D-xylulose 5-phosphate + CO2 (R05636, EC 2.2.1.7). Catalysed by 1-deoxy-D-xylulose-5-phosphate synthase: Cgl1902.
Step 2: 1-Deoxy-D-xylulose 5-phosphate <=> 2-C-Methyl-D-erythritol 4-phosphate. 2-C-Methyl-D-erythritol 4-phosphate + NADP+ <=> 1-Deoxy-D-xylulose 5-phosphate + NADPH + H+ (R05688, EC 1.1.1.267). Catalysed by 1-deoxy-D-xylulose-5-phosphate reductoisomerase: Cgl2016.
Step 3: 2-C-Methyl-D-erythritol 4-phosphate <=> 4-(Cytidine 5'-diphospho)-2-C-methyl-D-erythritol. 2-C-Methyl-D-erythritol 4-phosphate + CTP <=> 4-(Cytidine 5'-diphospho)-2-C-methyl-D-erythritol + Diphosphate (R05633, EC 2.7.7.60). Catalysed by 2-C-methyl-D-erythritol 4-phosphate cytidylyltransferase: Cgl2660.
Step 4: 4-(Cytidine 5'-diphospho)-2-C-methyl-D-erythritol <=> 2-Phospho-4-(cytidine 5'-diphospho)-2-C-methyl-D-erythritol. 4-(Cytidine 5'-diphospho)-2-C-methyl-D-erythritol + ATP <=> 2-Phospho-4-(cytidine 5'-diphospho)-2-C-methyl-D-erythritol + ADP (R05634, EC 2.7.1.148). Catalysed by 4-diphosphocytidyl-2-C-methyl-D-erythritol kinase: Cgl0911.
Step 5: 2-Phospho-4-(cytidine 5'-diphospho)-2-C-methyl-D-erythritol <=> 2-C-Methyl-D-erythritol 2,4-cyclodiphosphate. 2-Phospho-4-(cytidine 5'-diphospho)-2-C-methyl-D-erythritol <=> 2-C-Methyl-D-erythritol 2,4-cyclodiphosphate + CMP (R05637, EC 4.6.1.12). Catalysed by 2-C-methyl-D-erythritol 2,4-cyclodiphosphate synthase: Cgl2659.
Step 6: 2-C-Methyl-D-erythritol 2,4-cyclodiphosphate <=> 1-Hydroxy-2-methyl-2-butenyl 4-diphosphate. 2-C-Methyl-D-erythritol 2,4-cyclodiphosphate + 2 Reduced ferredoxin <=> 1-Hydroxy-2-methyl-2-butenyl 4-diphosphate + H2O + 2 Oxidized ferredoxin (R08689, EC 1.17.7.1). Catalysed by (E)-4-hydroxy-3-methylbut-2-enyl-diphosphate synthase: Cgl2014. Alternatively: 1-Hydroxy-2-methyl-2-butenyl 4-diphosphate + H2O + Oxidized flavodoxin <=> 2-C-Methyl-D-erythritol 2,4-cyclodiphosphate + Reduced flavodoxin (R10859, EC 1.17.7.3). Catalysed by (E)-4-hydroxy-3-methylbut-2-enyl-diphosphate synthase: Cgl2014.
Step 7: 1-Hydroxy-2-methyl-2-butenyl 4-diphosphate <=> Isopentenyl diphosphate. 1-Hydroxy-2-methyl-2-butenyl 4-diphosphate + 2 Reduced ferredoxin + 2 H+ <=> Isopentenyl diphosphate + 2 Oxidized ferredoxin + H2O (R05884, EC 1.17.7.4). Catalysed by 4-hydroxy-3-methylbut-2-en-1-yl diphosphate reductase: Cgl1026.
Step 8: Isopentenyl diphosphate <=> Dimethylallyl diphosphate (R01123, EC 5.3.3.2). Catalysed by isopentenyl-diphosphate Delta-isomerase: Cgl2305.

Reaction sequence 13
Step 1: L-Glutamyl-tRNA(Glu) <=> (S)-4-Amino-5-oxopentanoate. L-Glutamyl-tRNA(Glu) + NADPH + H+ <=> (S)-4-Amino-5-oxopentanoate + tRNA(Glu) + NADP+ (R04109, EC 1.2.1.70). Catalysed by glutamyl-tRNA reductase: Cgl0417.
Step 2: (S)-4-Amino-5-oxopentanoate <=> 5-Aminolevulinate. 5-Aminolevulinate <=> (S)-4-Amino-5-oxopentanoate (R02272, EC 5.4.3.8). Catalysed by glutamate-1-semialdehyde 2,1-aminomutase: Cgl0437.
Step 3: 5-Aminolevulinate <=> Porphobilinogen. 2 5-Aminolevulinate <=> Porphobilinogen + 2 H2O (R00036, EC 4.2.1.24). Catalysed by porphobilinogen synthase: Cgl0431.
Step 4: Porphobilinogen <=> Hydroxymethylbilane. 4 Porphobilinogen + H2O <=> Hydroxymethylbilane + 4 Ammonia (R00084, EC 2.5.1.61). Catalysed by hydroxymethylbilane synthase: Cgl0418.
Step 5: Hydroxymethylbilane <=> Uroporphyrinogen III. Hydroxymethylbilane <=> Uroporphyrinogen III + H2O (R03165, EC 4.2.1.75). Catalysed by uroporphyrinogen III methyltransferase / synthase: Cgl0429.
Step 6: Uroporphyrinogen III <=> Coproporphyrinogen III. Uroporphyrinogen III <=> Coproporphyrinogen III + 4 CO2 (R03197, EC 4.1.1.37). Catalysed by uroporphyrinogen decarboxylase: Cgl0435.
Step 7: Coproporphyrinogen III <=> Coproporphyrin III. Coproporphyrinogen III + 3 Oxygen <=> Coproporphyrin III + 3 Hydrogen peroxide (R04178, EC 1.3.3.15). Catalysed by protoporphyrinogen/coproporphyrinogen III oxidase: Cgl0436.
Step 8: Coproporphyrin III <=> Fe-coproporphyrin III. Fe-coproporphyrin III + 2 H+ <=> Coproporphyrin III + Fe2+ (R11329, EC 4.99.1.9). Catalysed by protoporphyrin/coproporphyrin ferrochelatase: Cgl1537.
Step 9: Fe-coproporphyrin III <=> Heme. Fe-coproporphyrin III + 2 Hydrogen peroxide <=> Heme + 2 CO2 + 4 H2O (R11522, EC 1.3.98.5). Catalysed by hydrogen peroxide-dependent heme synthase: Cgl1899.

Reaction sequence 14
Step 1: ADP <=> dADP. dADP + Thioredoxin disulfide + H2O <=> Thioredoxin + ADP (R02017, EC 1.17.4.1). Catalysed by ribonucleoside-diphosphate reductase alpha chain: Cgl2530; ribonucleoside-diphosphate reductase beta chain: Cgl2525.
Step 2: dADP <=> dATP. ATP + dADP <=> ADP + dATP (R01137, EC 2.7.4.6). Catalysed by nucleoside-diphosphate kinase: Cgl2370.
Step 3: New starting compound: GDP <=> dGDP. dGDP + Thioredoxin disulfide + H2O <=> GDP + Thioredoxin (R02019, EC 1.17.4.1). Catalysed by ribonucleoside-diphosphate reductase alpha chain: Cgl2530; ribonucleoside-diphosphate reductase beta chain: Cgl2525.
Step 4: dGDP <=> dGTP. ATP + dGDP <=> ADP + dGTP (R01857, EC 2.7.4.6). Catalysed by nucleoside-diphosphate kinase: Cgl2370.
Step 5: New starting compound: CDP <=> dCDP. dCDP + Thioredoxin disulfide + H2O <=> Thioredoxin + CDP (R02024, EC 1.17.4.1). Catalysed by ribonucleoside-diphosphate reductase alpha chain: Cgl2530; ribonucleoside-diphosphate reductase beta chain: Cgl2525.
Step 6: dCDP <=> dCTP. ATP + dCDP <=> ADP + dCTP (R02326, EC 2.7.4.6). Catalysed by nucleoside-diphosphate kinase: Cgl2370.
Step 7: New starting compound: UDP <=> dUDP. dUDP + Thioredoxin disulfide + H2O <=> Thioredoxin + UDP (R02018, EC 1.17.4.1). Catalysed by ribonucleoside-diphosphate reductase alpha chain: Cgl2530; ribonucleoside-diphosphate reductase beta chain: Cgl2525.
Step 8: dUDP <=> dUTP. ATP + dUDP <=> ADP + dUTP (R02331, EC 2.7.4.6). Catalysed by nucleoside-diphosphate kinase: Cgl2370.

Reaction sequence 15
Step 1: Benzoate <=> (1R,6S)-1,6-Dihydroxycyclohexa-2,4-diene-1-carboxylate. Benzoate + NADH + H+ + Oxygen <=> (1R,6S)-1,6-Dihydroxycyclohexa-2,4-diene-1-carboxylate + NAD+ (R05621, EC 1.14.12.10). Catalysed by benzoate/toluate 1,2-dioxygenase subunit alpha: Cgl2404; benzoate/toluate 1,2-dioxygenase subunit beta: Cgl2405; benzoate/toluate 1,2-dioxygenase reductase component: Cgl2406.
Step 2: (1R,6S)-1,6-Dihydroxycyclohexa-2,4-diene-1-carboxylate <=> Catechol. (1R,6S)-1,6-Dihydroxycyclohexa-2,4-diene-1-carboxylate + NAD+ <=> Catechol + NADH + CO2 + H+ (R00813, EC 1.3.1.25). Catalysed by dihydroxycyclohexadiene carboxylate dehydrogenase: Cgl2407.
Step 3: New starting compound: Toluate <=> cis-1,2-Dihydroxy-4-methylcyclohexa-3,5-diene-1-carboxylate. Toluate + Oxygen + NADH + H+ <=> cis-1,2-Dihydroxy-4-methylcyclohexa-3,5-diene-1-carboxylate + NAD+ (R05290, EC 1.14.12.-). Catalysed by benzoate/toluate 1,2-dioxygenase subunit alpha: Cgl2404; benzoate/toluate 1,2-dioxygenase subunit beta: Cgl2405; benzoate/toluate 1,2-dioxygenase reductase component: Cgl2406.
Step 4: cis-1,2-Dihydroxy-4-methylcyclohexa-3,5-diene-1-carboxylate <=> 4-Methylcatechol. cis-1,2-Dihydroxy-4-methylcyclohexa-3,5-diene-1-carboxylate + NAD+ <=> 4-Methylcatechol + CO2 + NADH + H+ (R05292, EC 1.3.1.67). Catalysed by dihydroxycyclohexadiene carboxylate dehydrogenase: Cgl2407.
Step 5: New starting compound: o-Toluate <=> 1,2-Dihydroxy-6-methylcyclohexa-3,5-dienecarboxylate. o-Toluate + Oxygen + NADH + H+ <=> 1,2-Dihydroxy-6-methylcyclohexa-3,5-dienecarboxylate + NAD+ (R05428, EC 1.14.12.-). Catalysed by benzoate/toluate 1,2-dioxygenase subunit alpha: Cgl2404; benzoate/toluate 1,2-dioxygenase subunit beta: Cgl2405; benzoate/toluate 1,2-dioxygenase reductase component: Cgl2406.
Step 6: 1,2-Dihydroxy-6-methylcyclohexa-3,5-dienecarboxylate <=> 2,3-Dihydroxytoluene. 1,2-Dihydroxy-6-methylcyclohexa-3,5-dienecarboxylate + NAD+ <=> 2,3-Dihydroxytoluene + NADH + CO2 + H+ (R05314, EC 1.3.1.68). Catalysed by dihydroxycyclohexadiene carboxylate dehydrogenase: Cgl2407.
Step 7: New starting compound: m-Methylbenzoate <=> 1,6-Dihydroxy-5-methylcyclohexa-2,4-dienecarboxylate. m-Methylbenzoate + NADH + Oxygen + H+ <=> 1,6-Dihydroxy-5-methylcyclohexa-2,4-dienecarboxylate + NAD+ (R05665, EC 1.14.12.-). Catalysed by benzoate/toluate 1,2-dioxygenase subunit alpha: Cgl2404; benzoate/toluate 1,2-dioxygenase subunit beta: Cgl2405; benzoate/toluate 1,2-dioxygenase reductase component: Cgl2406.
Step 8: 1,6-Dihydroxy-5-methylcyclohexa-2,4-dienecarboxylate <=> 2,3-Dihydroxytoluene. 1,6-Dihydroxy-5-methylcyclohexa-2,4-dienecarboxylate + NAD+ <=> 2,3-Dihydroxytoluene + CO2 + NADH + H+ (R05309, EC 1.3.1.-). Catalysed by dihydroxycyclohexadiene carboxylate dehydrogenase: Cgl2407.

Reaction sequence 16 (genes listed for only part of it)
Step 1: Oxaloacetate + Propanoyl-CoA <=> 2-Methylcitrate. 2-Methylcitrate + CoA <=> Propanoyl-CoA + Oxaloacetate + H2O (R00931, EC 2.3.3.5). Catalysed by 2-methylcitrate synthase: Cgl0659, Cgl0696.
Step 2: 2-Methylcitrate <=> 2-Methyl-trans-aconitate. Reaction R11263. No gene is listed for this step.
Step 3: 2-Methyl-trans-aconitate <=> (Z)-But-2-ene-1,2,3-tricarboxylate. Reaction R11264. No gene is listed for this step.
Alternative to steps 2-3: 2-Methylcitrate <=> (Z)-But-2-ene-1,2,3-tricarboxylate. 2-Methylcitrate <=> (Z)-But-2-ene-1,2,3-tricarboxylate + H2O (R04424, EC 4.2.1.79). Catalysed by 2-methylcitrate dehydratase: Cgl0657, Cgl0694, Cgl2538.
Step 4: (Z)-But-2-ene-1,2,3-tricarboxylate <=> (2S,3R)-3-Hydroxybutane-1,2,3-tricarboxylate. (2S,3R)-3-Hydroxybutane-1,2,3-tricarboxylate <=> (Z)-But-2-ene-1,2,3-tricarboxylate + H2O (R04425, EC 4.2.1.99). Catalysed by aconitate hydratase A / 2-methylisocitrate dehydratase: Cgl1540.
Step 5: (2S,3R)-3-Hydroxybutane-1,2,3-tricarboxylate <=> Succinate. (2S,3R)-3-Hydroxybutane-1,2,3-tricarboxylate <=> Pyruvate + Succinate (R00409, EC 4.1.3.30). Catalysed by isocitrate/methylisocitrate lyase: Cgl0097, Cgl2331; methylisocitrate lyase: Cgl0658, Cgl0695.
Step 6: Succinate <=> Fumarate. Reaction R02164 (Cgl0371, Cgl0372, Cgl0370), as in step 8 of reaction sequence 2.
Step 7: Fumarate <=> (S)-Malate. Reaction R01082 (Cgl1010), as in step 9 of reaction sequence 2.
Step 8: (S)-Malate <=> Oxaloacetate. Reaction R00342 (Cgl2380), as in step 10 of reaction sequence 2. Alternatively: Reaction R00361 (Cgl2001), as in step 10 of reaction sequence 2.

Reaction sequence 17
Step 1: Phosphoenolpyruvate + D-Erythrose 4-phosphate <=> 2-Dehydro-3-deoxy-D-arabino-heptonate 7-phosphate. Phosphoenolpyruvate + D-Erythrose 4-phosphate + H2O <=> 2-Dehydro-3-deoxy-D-arabino-heptonate 7-phosphate + Orthophosphate (R01826, EC 2.5.1.54). Catalysed by 3-deoxy-7-phosphoheptulonate synthase: Cgl0990, Cgl2178.
Step 2: 2-Dehydro-3-deoxy-D-arabino-heptonate 7-phosphate <=> 3-Dehydroquinate. 2-Dehydro-3-deoxy-D-arabino-heptonate 7-phosphate <=> 3-Dehydroquinate + Orthophosphate (R03083, EC 4.2.3.4). Catalysed by 3-dehydroquinate synthase: Cgl1621.
Step 3: 3-Dehydroquinate <=> 3-Dehydroshikimate. 3-Dehydroquinate <=> 3-Dehydroshikimate + H2O (R03084, EC 4.2.1.10). Catalysed by 3-dehydroquinate dehydratase II: Cgl0423.
Step 4: 3-Dehydroshikimate <=> Shikimate. Shikimate + NADP+ <=> 3-Dehydroshikimate + NADPH + H+ (R02413, EC 1.1.1.25). Catalysed by shikimate dehydrogenase: Cgl1132.
Step 5: Shikimate <=> Shikimate 3-phosphate. ATP + Shikimate <=> ADP + Shikimate 3-phosphate (R02412, EC 2.7.1.71). Catalysed by shikimate kinase: Cgl1622.
Step 6: Shikimate 3-phosphate <=> 5-O-(1-Carboxyvinyl)-3-phosphoshikimate. Phosphoenolpyruvate + Shikimate 3-phosphate <=> Orthophosphate + 5-O-(1-Carboxyvinyl)-3-phosphoshikimate (R03460, EC 2.5.1.19). Catalysed by 3-phosphoshikimate 1-carboxyvinyltransferase: Cgl0764.
Step 7: 5-O-(1-Carboxyvinyl)-3-phosphoshikimate <=> Chorismate. 5-O-(1-Carboxyvinyl)-3-phosphoshikimate <=> Chorismate + Orthophosphate (R01714, EC 4.2.3.5). Catalysed by chorismate synthase: Cgl1623.

Reaction sequence 18
Step 1: UDP <=> dUDP. Reaction R02018 (Cgl2530, Cgl2525), as in step 7 of reaction sequence 14.
Step 2: dUDP <=> dUTP. Reaction R02331 (Cgl2370), as in step 8 of reaction sequence 14.
Step 3: dUTP <=> dUMP. dUTP + H2O <=> dUMP + Diphosphate (R02100, EC 3.6.1.23). Catalysed by dUTP diphosphatase: Cgl1905.
Step 4: dUMP <=> dTMP. dUMP + 5,10-Methylenetetrahydrofolate <=> Dihydrofolate + dTMP (R02101, EC 2.1.1.45). Catalysed by thymidylate synthase: Cgl0844. Alternatively: 5,10-Methylenetetrahydrofolate + dUMP + NADPH + H+ <=> Tetrahydrofolate + dTMP + NADP+ (R06613, EC 2.1.1.148). Catalysed by thymidylate synthase (FAD): Cgl1972.
Step 5: dTMP <=> dTDP. ATP + dTMP <=> ADP + dTDP (R02094, EC 2.7.4.9). Catalysed by dTMP kinase: Cgl0753.
Step 6: dTDP <=> dTTP. ATP + dTDP <=> ADP + dTTP (R02093, EC 2.7.4.6). Catalysed by nucleoside-diphosphate kinase: Cgl2370.

Reaction sequence 19
Step 1: D-Fructose 6-phosphate <=> D-Glucosamine 6-phosphate. L-Glutamine + D-Fructose 6-phosphate <=> L-Glutamate + D-Glucosamine 6-phosphate (R00768, EC 2.6.1.16). Catalysed by glutamine---fructose-6-phosphate transaminase (isomerizing): Cgl2271.
Step 2: D-Glucosamine 6-phosphate <=> alpha-D-Glucosamine 1-phosphate. alpha-D-Glucosamine 1-phosphate <=> D-Glucosamine 6-phosphate (R02060, EC 5.4.2.10). Catalysed by phosphoglucosamine mutase: Cgl0583.
Step 3: alpha-D-Glucosamine 1-phosphate <=> N-Acetyl-alpha-D-glucosamine 1-phosphate. Acetyl-CoA + alpha-D-Glucosamine 1-phosphate <=> CoA + N-Acetyl-alpha-D-glucosamine 1-phosphate (R05332, EC 2.3.1.157). Catalysed by bifunctional UDP-N-acetylglucosamine pyrophosphorylase / glucosamine-1-phosphate N-acetyltransferase: Cgl0943.
Step 4: N-Acetyl-alpha-D-glucosamine 1-phosphate <=> UDP-N-acetyl-alpha-D-glucosamine. UTP + N-Acetyl-alpha-D-glucosamine 1-phosphate <=> Diphosphate + UDP-N-acetyl-alpha-D-glucosamine (R00416, EC 2.7.7.23). Catalysed by bifunctional UDP-N-acetylglucosamine pyrophosphorylase / glucosamine-1-phosphate N-acetyltransferase: Cgl0943.
Step 5: UDP-N-acetyl-alpha-D-glucosamine <=> UDP-N-acetyl-3-(1-carboxyvinyl)-D-glucosamine. Phosphoenolpyruvate + UDP-N-acetyl-alpha-D-glucosamine <=> UDP-N-acetyl-3-(1-carboxyvinyl)-D-glucosamine + Orthophosphate (R00660, EC 2.5.1.7). Catalysed by UDP-N-acetylglucosamine 1-carboxyvinyltransferase: Cgl0352, Cgl2558.
Step 6: UDP-N-acetyl-3-(1-carboxyvinyl)-D-glucosamine <=> UDP-N-acetylmuramate. UDP-N-acetylmuramate + NAD+ <=> UDP-N-acetyl-3-(1-carboxyvinyl)-D-glucosamine + NADH + H+ (R03191, EC 1.3.1.98). Catalysed by UDP-N-acetylmuramate dehydrogenase: Cgl0353, Cgl0397. Alternatively: UDP-N-acetylmuramate + NADP+ <=> UDP-N-acetyl-3-(1-carboxyvinyl)-D-glucosamine + NADPH + H+ (R03192, EC 1.3.1.98). Catalysed by UDP-N-acetylmuramate dehydrogenase: Cgl0353, Cgl0397.

Reaction sequence 20
Step 1: Chorismate <=> Anthranilate. Chorismate + Ammonia <=> Anthranilate + Pyruvate + H2O (R00985, EC 4.1.3.27). Catalysed by anthranilate synthase component I: Cgl3029; anthranilate synthase component II: Cgl3031. Alternatively: Chorismate + L-Glutamine <=> Anthranilate + Pyruvate + L-Glutamate (R00986, EC 4.1.3.27). Catalysed by anthranilate synthase component I: Cgl3029; anthranilate synthase component II: Cgl3031.
Step 2: Anthranilate <=> N-(5-Phospho-D-ribosyl)anthranilate. N-(5-Phospho-D-ribosyl)anthranilate + Diphosphate <=> Anthranilate + 5-Phospho-alpha-D-ribose 1-diphosphate (R01073, EC 2.4.2.18). Catalysed by anthranilate phosphoribosyltransferase: Cgl3032.
Step 3: N-(5-Phospho-D-ribosyl)anthranilate <=> 1-(2-Carboxyphenylamino)-1-deoxy-D-ribulose 5-phosphate (R03509, EC 5.3.1.24). Catalysed by indole-3-glycerol phosphate synthase / phosphoribosylanthranilate isomerase: Cgl3033; phosphoribosyl isomerase A: Cgl2096.
Step 4: 1-(2-Carboxyphenylamino)-1-deoxy-D-ribulose 5-phosphate <=> Indoleglycerol phosphate. 1-(2-Carboxyphenylamino)-1-deoxy-D-ribulose 5-phosphate <=> Indoleglycerol phosphate + CO2 + H2O (R03508, EC 4.1.1.48). Catalysed by indole-3-glycerol phosphate synthase: Cgl2091; indole-3-glycerol phosphate synthase / phosphoribosylanthranilate isomerase: Cgl3033.
Step 5: Indoleglycerol phosphate <=> L-Tryptophan. L-Serine + Indoleglycerol phosphate <=> L-Tryptophan + D-Glyceraldehyde 3-phosphate + H2O (R02722, EC 4.2.1.20). Catalysed by tryptophan synthase alpha chain: Cgl3035; tryptophan synthase beta chain: Cgl3034.

Reaction sequence 21
Step 1: Acetyl-CoA + Oxaloacetate <=> Citrate. Reaction R00351 (Cgl0829, Cgl0659, Cgl0696), as in step 1 of reaction sequence 2.
Step 2: Citrate <=> cis-Aconitate. Reaction R01325 (Cgl1540), as in step 2 of reaction sequence 2.
Step 3: cis-Aconitate <=> Isocitrate. Reaction R01900 (Cgl1540), as in step 2 of reaction sequence 2.
Step 4: Isocitrate <=> Glyoxylate. Isocitrate <=> Succinate + Glyoxylate (R00479, EC 4.1.3.1). Catalysed by isocitrate/methylisocitrate lyase: Cgl0097, Cgl2331.
Step 5: Acetyl-CoA + Glyoxylate <=> (S)-Malate. (S)-Malate + CoA <=> Acetyl-CoA + H2O + Glyoxylate (R00472, EC 2.3.3.9). Catalysed by malate synthase: Cgl2329.
Step 6: (S)-Malate <=> Oxaloacetate. Reaction R00342 (Cgl2380), as in step 10 of reaction sequence 2.

Reaction sequence 22
Step 1: Very-long-chain acyl-CoA <=> Very-long-chain alpha-carboxyacyl-CoA. ATP + Very-long-chain acyl-CoA + HCO3- <=> ADP + Orthophosphate + Very-long-chain alpha-carboxyacyl-CoA (R13256, EC 6.4.1.-). Catalysed by acetyl-CoA/propionyl-CoA/long-chain acyl-CoA carboxylase, biotin carboxylase, biotin carboxyl carrier protein: Cgl0700; long-chain acyl-CoA carboxylase carboxyl transferase subunit: Cgl2870; propionyl-CoA/long-chain acyl-CoA carboxylase carboxyl transferase subunit: Cgl0707, Cgl0708; acyl-CoA carboxylase epsilon subunit: Cgl0706.
Step 2: New starting compound: Meromycolic acid <=> Meromycoloyl-[acp Pks13]. ATP + Meromycolic acid + Acyl-carrier protein <=> AMP + Diphosphate + Meromycoloyl-[acp Pks13] (R13274, EC 6.2.1.-). Catalysed by fatty acyl-AMP ligase FadD32: Cgl2872.
Step 3: Meromycoloyl-[acp Pks13] + Very-long-chain alpha-carboxyacyl-CoA + alpha,alpha-Trehalose <=> Trehalose mycolic-beta-ketoester. Meromycoloyl-[acp] + Very-long-chain alpha-carboxyacyl-CoA + alpha,alpha-Trehalose <=> Trehalose mycolic-beta-ketoester + CoA + CO2 + Acyl-carrier protein (R13275). Catalysed by polyketide synthase 13: Cgl2871.
Step 4: Trehalose mycolic-beta-ketoester <=> Trehalose monomycolate. Trehalose monomycolate + NADP+ <=> Trehalose mycolic-beta-ketoester + NADPH + H+ (R13276). Catalysed by mycolic acid reductase: Cgl2472.
Step 5: Trehalose monomycolate <=> Trehalose dimycolate. 2 Trehalose monomycolate <=> alpha,alpha-Trehalose + Trehalose dimycolate (R13277, EC 2.3.1.122). Catalysed by diacylglycerol O-acyltransferase / trehalose O-mycolyltransferase / mycolyltransferase Ag85: Cgl2878.
Step 6: From the product of step 4: Trehalose monomycolate <=> mAGP. Trehalose monomycolate + AGP <=> alpha,alpha-Trehalose + mAGP (R13278, EC 2.3.1.-). Catalysed by diacylglycerol O-acyltransferase / trehalose O-mycolyltransferase / mycolyltransferase Ag85: Cgl2878.
Step 7: From the product of step 4: Trehalose monomycolate + D-Glucose <=> Glucose monomycolate. Trehalose monomycolate + D-Glucose <=> alpha,alpha-Trehalose + Glucose monomycolate (R13280, EC 2.3.1.-). Catalysed by diacylglycerol O-acyltransferase / trehalose O-mycolyltransferase / mycolyltransferase Ag85: Cgl2878.

Reaction sequence 23
Step 1: L-Glutamate <=> N-Acetyl-L-glutamate. Acetyl-CoA + L-Glutamate <=> CoA + N-Acetyl-L-glutamate (R00259, EC 2.3.1.1). Catalysed by glutamate N-acetyltransferase / amino-acid N-acetyltransferase: Cgl1395; N-acetylglutamate synthase: Cgl2740.
Step 2: N-Acetyl-L-glutamate <=> N-Acetyl-L-glutamate 5-phosphate. ATP + N-Acetyl-L-glutamate <=> ADP + N-Acetyl-L-glutamate 5-phosphate (R02649, EC 2.7.2.8). Catalysed by acetylglutamate kinase: Cgl1396.
Step 3: N-Acetyl-L-glutamate 5-phosphate <=> N-Acetyl-L-glutamate 5-semialdehyde. N-Acetyl-L-glutamate 5-semialdehyde + Orthophosphate + NADP+ <=> N-Acetyl-L-glutamate 5-phosphate + NADPH + H+ (R03443, EC 1.2.1.38). Catalysed by N-acetyl-gamma-glutamyl-phosphate reductase: Cgl1394.
Step 4: N-Acetyl-L-glutamate 5-semialdehyde <=> N-Acetylornithine. N-Acetylornithine + 2-Oxoglutarate <=> N-Acetyl-L-glutamate 5-semialdehyde + L-Glutamate (R02283, EC 2.6.1.11). Catalysed by acetylornithine/N-succinyldiaminopimelate aminotransferase: Cgl1397.
Step 5: N-Acetylornithine <=> L-Ornithine. N-Acetylornithine + L-Glutamate <=> L-Ornithine + N-Acetyl-L-glutamate (R02282, EC 2.3.1.35). Catalysed by glutamate N-acetyltransferase / amino-acid N-acetyltransferase: Cgl1395.

Reaction sequence 24
Step 1: IMP <=> Xanthosine 5'-phosphate. IMP + NAD+ + H2O <=> Xanthosine 5'-phosphate + NADH + H+ (R01130, EC 1.1.1.205). Catalysed by IMP dehydrogenase: Cgl0603, Cgl0604.
Step 2: Xanthosine 5'-phosphate <=> GMP. ATP + Xanthosine 5'-phosphate + Ammonia <=> AMP + Diphosphate + GMP (R01230, EC 6.3.5.2). Catalysed by GMP synthase (glutamine-hydrolysing): Cgl0607, Cgl1542. Alternatively: ATP + Xanthosine 5'-phosphate + L-Glutamine + H2O <=> AMP + Diphosphate + GMP + L-Glutamate (R01231, EC 6.3.5.2). Catalysed by GMP synthase (glutamine-hydrolysing): Cgl0607, Cgl1542.
Step 3: GMP <=> GDP. ATP + GMP <=> ADP + GDP (R00332, EC 2.7.4.8). Catalysed by guanylate kinase: Cgl1606.
Step 4: GDP <=> GTP. ATP + GDP <=> ADP + GTP (R00330, EC 2.7.4.6). Catalysed by nucleoside-diphosphate kinase: Cgl2370.

Reaction sequence 25
Step 1: UMP <=> UDP. ATP + UMP <=> ADP + UDP (R00158, EC 2.7.4.22). Catalysed by uridylate kinase: Cgl2024.
Step 2: UDP <=> UTP. ATP + UDP <=> ADP + UTP (R00156, EC 2.7.4.6). Catalysed by nucleoside-diphosphate kinase: Cgl2370.
Step 3: UTP <=> CTP. ATP + UTP + Ammonia <=> ADP + Orthophosphate + CTP (R00571, EC 6.3.4.2). Catalysed by CTP synthase: Cgl1417. Alternatively: ATP + UTP + L-Glutamine + H2O <=> ADP + Orthophosphate + CTP + L-Glutamate (R00573, EC 6.3.4.2). Catalysed by CTP synthase: Cgl1417.
Step 4: CTP <=> CDP. ATP + CDP <=> ADP + CTP (R00570, EC 2.7.4.6). Catalysed by nucleoside-diphosphate kinase: Cgl2370.

Reaction sequence 26
Step 1: L-Valine <=> 3-Methyl-2-oxobutanoic acid. Reaction R01214 (Cgl2204), as in step 5 of reaction sequence 6.
Step 2: 3-Methyl-2-oxobutanoic acid <=> 2-Dehydropantoate. 5,10-Methylenetetrahydrofolate + 3-Methyl-2-oxobutanoic acid + H2O <=> Tetrahydrofolate + 2-Dehydropantoate (R01226, EC 2.1.2.11). Catalysed by 3-methyl-2-oxobutanoate hydroxymethyltransferase: Cgl0114.
Step 3: 2-Dehydropantoate <=> (R)-Pantoate. (R)-Pantoate + NADP+ <=> 2-Dehydropantoate + NADPH + H+ (R02472, EC 1.1.1.169). Catalysed by 2-dehydropantoate 2-reductase: Cgl1089.
Step 4: New starting compound: L-Aspartate <=> beta-Alanine. L-Aspartate <=> beta-Alanine + CO2 (R00489, EC 4.1.1.11). Catalysed by aspartate 1-decarboxylase: Cgl0135.
Step 5: (R)-Pantoate + beta-Alanine <=> Pantothenate. ATP + (R)-Pantoate + beta-Alanine <=> AMP + Diphosphate + Pantothenate (R02473, EC 6.3.2.1). Catalysed by pantoate--beta-alanine ligase: Cgl0113, Cgl2688.

Reaction sequence 27
Step 1: Pantothenate <=> D-4'-Phosphopantothenate. ATP + Pantothenate <=> ADP + D-4'-Phosphopantothenate (R03018, EC 2.7.1.33). Catalysed by type I pantothenate kinase: Cgl0995.
Step 2: D-4'-Phosphopantothenate <=> (R)-4'-Phosphopantothenoyl-L-cysteine. CTP + D-4'-Phosphopantothenate + L-Cysteine <=> CMP + Diphosphate + (R)-4'-Phosphopantothenoyl-L-cysteine (R04231, EC 6.3.2.5). Catalysed by phosphopantothenoylcysteine decarboxylase / phosphopantothenate---cysteine ligase: Cgl1604.
Step 3: (R)-4'-Phosphopantothenoyl-L-cysteine <=> Pantetheine 4'-phosphate. (R)-4'-Phosphopantothenoyl-L-cysteine <=> Pantetheine 4'-phosphate + CO2 (R03269, EC 4.1.1.36). Catalysed by phosphopantothenoylcysteine decarboxylase / phosphopantothenate---cysteine ligase: Cgl1604.
Step 4: Pantetheine 4'-phosphate <=> Dephospho-CoA. ATP + Pantetheine 4'-phosphate <=> Diphosphate + Dephospho-CoA (R03035, EC 2.7.7.3). Catalysed by pantetheine-phosphate adenylyltransferase: Cgl1329.
Step 5: Dephospho-CoA <=> CoA. ATP + Dephospho-CoA <=> ADP + CoA (R00130, EC 2.7.1.24). Catalysed by dephospho-CoA kinase: Cgl1361.

Reaction sequence 28
Step 1: Decaprenol phosphate + UDP-N-acetyl-D-glucosamine <=> GlcNAc-pyrophosphoryldecaprenol. UDP-N-acetyl-D-glucosamine + Decaprenol phosphate <=> UMP + GlcNAc-pyrophosphoryldecaprenol (R12075, EC 2.7.8.35). Catalysed by UDP-GlcNAc:undecaprenyl-phosphate/decaprenyl-phosphate GlcNAc-1-phosphate transferase: Cgl1203.
Step 2: GlcNAc-pyrophosphoryldecaprenol + dTDP-L-rhamnose <=> Rhamnosyl-N-acetyl-glucosaminyl-decaprenyl diphosphate. dTDP-L-rhamnose + GlcNAc-pyrophosphoryldecaprenol <=> dTDP + Rhamnosyl-N-acetyl-glucosaminyl-decaprenyl diphosphate (R12077, EC 2.4.1.289). Catalysed by N-acetylglucosaminyl-diphospho-decaprenol L-rhamnosyltransferase: Cgl0741.
Step 3: Rhamnosyl-N-acetyl-glucosaminyl-decaprenyl diphosphate + UDP-alpha-D-galactofuranose <=> Glycolipid 3. UDP-alpha-D-galactofuranose + Rhamnosyl-N-acetyl-glucosaminyl-decaprenyl diphosphate <=> UDP + Glycolipid 3 (R12078, EC 2.4.1.287). Catalysed by rhamnopyranosyl-N-acetylglucosaminyl-diphospho-decaprenol beta-1,3/1,4-galactofuranosyltransferase: Cgl0198.
Step 4: Glycolipid 3 <=> Glycolipid 4. UDP-alpha-D-galactofuranose + Glycolipid 3 <=> UDP + Glycolipid 4 (R12079, EC 2.4.1.287). Catalysed by rhamnopyranosyl-N-acetylglucosaminyl-diphospho-decaprenol beta-1,3/1,4-galactofuranosyltransferase: Cgl0198.
Step 5: Glycolipid 4 <=> Glycolipid 5. UDP-alpha-D-galactofuranose + Glycolipid 4 <=> UDP + Glycolipid 5 (R12080, EC 2.4.1.288). Catalysed by galactofuranosylgalactofuranosylrhamnosyl-N-acetylglucosaminyl-diphospho-decaprenol beta-1,5/1,6-galactofuranosyltransferase: Cgl2882.

Reaction sequence 29
Step 1: IMP <=> N6-(1,2-Dicarboxyethyl)-AMP. GTP + IMP + L-Aspartate <=> GDP + Orthophosphate + N6-(1,2-Dicarboxyethyl)-AMP (R01135, EC 6.3.4.4). Catalysed by adenylosuccinate synthase: Cgl2766.
Step 2: N6-(1,2-Dicarboxyethyl)-AMP <=> AMP. N6-(1,2-Dicarboxyethyl)-AMP <=> Fumarate + AMP (R01083, EC 4.3.2.2). Catalysed by adenylosuccinate lyase: Cgl2598.
Step 3: AMP <=> ADP. ATP + AMP <=> 2 ADP (R00127, EC 2.7.4.3). Catalysed by adenylate kinase: Cgl0556.
Step 4: ADP <=> ATP. ATP + NDP <=> ADP + Nucleoside triphosphate (R00331, EC 2.7.4.6). Catalysed by nucleoside-diphosphate kinase: Cgl2370.

Reaction sequence 30
Step 1: alpha-D-Glucose <=> alpha-D-Glucose 6-phosphate. Reaction R01786 (Cgl2185, Cgl2647), as in step 1 of reaction sequence 7. Alternatively: Reaction R02189 (Cgl1910), as in step 1 of reaction sequence 7.
Step 2: alpha-D-Glucose 6-phosphate <=> D-Glucose 1-phosphate. D-Glucose 1-phosphate <=> alpha-D-Glucose 6-phosphate (R00959, EC 5.4.2.2). Catalysed by phosphoglucomutase: Cgl2541.

The pathway described above: Metabolic pathways - Corynebacterium glutamicum ATCC 13032 (Kyowa Hakko)
KEGG pathway cgl01100
